adenine and adenosine salvage III in an organism or community that the file does not name
Subsystem of GCA_002222615.2 (dienerlab/2026_strain_course), a genome-scale metabolic model of an organism or community that the file does not name. It holds 20 reactions and 4 genes.

- H+ + H2O + Adenosine -> NH3 + Inosine in the cytosol. Adenosine aminohydrolase (EC 3.5.4.4), encoded by CP022412_2_1617.
- Phosphate + Inosine <-> Ribose 1-phosphate + HYXN in the cytosol. inosine:phosphate alpha-D-ribosyltransferase (EC 2.4.2.1), encoded by CP022412_2_1617 or CP022412_2_3407.
- PRPP + HYXN -> H+ + PPi + IMP in the cytosol. IMP:diphosphate phospho-D-ribosyltransferase (EC 2.4.2.8), no gene assigned.
- Phosphate + Deoxyinosine <-> HYXN + deoxyribose-1-phosphate in the cytosol. Deoxyinosine:orthophosphate ribosyltransferase (EC 2.4.2.1), encoded by CP022412_2_1617 or CP022412_2_3407.
- Phosphate + Deoxyguanosine <-> Guanine + deoxyribose-1-phosphate in the cytosol. Deoxyguanosine:orthophosphate ribosyltransferase (EC 2.4.2.1), encoded by CP022412_2_1617 or CP022412_2_3407.
- PRPP + Guanine -> H+ + PPi + GMP in the cytosol. GMP:diphosphate 5-phospho-alpha-D-ribosyltransferase (EC 2.4.2.22), encoded by CP022412_2_770.
- Phosphate + Guanosine <-> Ribose 1-phosphate + Guanine in the cytosol. guanosine:phosphate alpha-D-ribosyltransferase (EC 2.4.2.1), encoded by CP022412_2_1617 or CP022412_2_3407.
- Phosphate + Adenosine <-> Adenine + Ribose 1-phosphate in the cytosol. Adenosine:phosphate alpha-D-ribosyltransferase (EC 2.4.2.1), encoded by CP022412_2_1617 or CP022412_2_3407.
- PRPP + Adenine -> H+ + AMP + PPi in the cytosol. AMP:diphosphate phospho-D-ribosyltransferase (EC 2.4.2.7), encoded by CP022412_2_770.
- Phosphate + Deoxyadenosine <-> Adenine + deoxyribose-1-phosphate in the cytosol. Deoxyadenosine:orthophosphate ribosyltransferase (EC 2.4.2.1), encoded by CP022412_2_1617 or CP022412_2_3407.
- Phosphate + Deoxyuridine <-> Uracil + deoxyribose-1-phosphate in the cytosol. deoxyuridine:orthophosphate 2-deoxy-D-ribosyltransferase (EC 2.4.2.1), encoded by CP022412_2_1617 or CP022412_2_3407.
- Phosphate + Nebularine <-> Ribose 1-phosphate + Purine in the cytosol. purine-nucleoside:phosphate ribosyltransferase (EC 2.4.2.1), encoded by CP022412_2_1617 or CP022412_2_3407.
- Phosphate + N-Ribosylnicotinamide -> H+ + Ribose 1-phosphate + Nicotinamide in the cytosol. N-Ribosylnicotinamide:orthophosphate ribosyltransferase (EC 2.4.2.1), encoded by CP022412_2_1617 or CP022412_2_3407.
- Phosphate + Nicotinate D-ribonucleoside -> H+ + Ribose 1-phosphate + Niacin in the cytosol. Nicotinate D-ribonucleoside:orthophosphate ribosyltransferase (EC 2.4.2.1), encoded by CP022412_2_1617 or CP022412_2_3407.
- Phosphate + Xanthosine -> Ribose 1-phosphate + XAN in the cytosol. Xanthosine:orthophosphate ribosyltransferase (EC 2.4.2.1), encoded by CP022412_2_1617 or CP022412_2_3407.
- PRPP + XAN -> H+ + PPi + XMP in the cytosol. XMP:pyrophosphate phosphoribosyltransferase (EC 2.4.2.22), encoded by CP022412_2_2058.
- H+ + H2O + Deoxyadenosine -> NH3 + Deoxyinosine in the cytosol. Deoxyadenosine aminohydrolase (EC 3.5.4.4), encoded by CP022412_2_1617.
- PRPP + Mercaptopurine <-> PPi + 6-Thioinosine 5'-monophosphate in the cytosol. 6-thioinosine 5'-monophosphate:diphosphate phospho-D-ribosyltransferase (EC 2.4.2.8), no gene assigned.
- PRPP + 6-Methylmercaptopurine -> PPi + 6-Methylthioinosine-5'-monophosphate in the cytosol. 6-methylthiopurine 5'-monophosphate ribonucleotide:diphosphate phospho-D-ribosyltransferase (EC 2.4.2.8), no gene assigned.
- PRPP + Thioguanine <-> PPi + 6-Thioguanosine monophosphate in the cytosol. 6-thioguanosine monophosphate:diphosphate phospho-D-ribosyltransferase (EC 2.4.2.8), no gene assigned.

Genes: CP022412_2_770, CP022412_2_1617, CP022412_2_3407, CP022412_2_2058